One subsystem of AGORA2 Corynebacteriumruchotii ATCC 33806, a genome-scale metabolic model of Corynebacteriumruchotii ATCC 33806, version 2.01: 6 reactions and 8 genes.
Reactions are grouped by the subsystem they have in other AGORA2 strains.

1. Acetoacetyl Coenzyme A:Acetate Coa-Transferase, EC 6.2.1.16
   Acetoacetate + ATP + CoA -> Acetoacetyl-CoA + AMP + Diphosphate  (cytoplasm)
   Genes: (CORMATOL_RS00885 or CORMATOL_RS07350 or CORMATOL_RS01000) and unknown gene
   Rhea 16120; KEGG R01357; MetaNetX MNXR95136

2. 2-Methylisocitrate Dehydratase, EC 4.2.1.99
   (Z)-but-2-ene-1,2,3-tricarboxylate + H2O <-> (2S,3R)-3-hydroxybutane-1,2,3-tricarboxylate  (cytoplasm)
   Genes: CORMATOL_RS05760
   MetaNetX MNXR3548

3. Methylmalonyl-CoA mutase, EC 5.4.99.2
   Succinyl-CoA <-> (R)-methylmalonyl-CoA(5-)  (cytoplasm)
   Genes: CORMATOL_RS05805
   MetaNetX MNXR3604

4. methylmalonyl-CoA epimerase, EC 5.1.99.1
   (R)-methylmalonyl-CoA(5-) <-> (S)-methylmalonyl-CoA(5-)  (cytoplasm)
   Genes: CORMATOL_RS11705
   MetaNetX MNXR83385

5. Phosphate acetyltransferase, EC 2.3.1.8
   phosphate + Propanoyl-CoA -> CoA + Propanoyl phosphate  (cytoplasm)
   Genes: CORMATOL_RS10865
   MetaNetX MNXR4501

6. Propionate kinase, EC 2.7.2.1
   ADP + Propanoyl phosphate <-> ATP + Propionate  (cytoplasm)
   Genes: CORMATOL_RS10870
   MetaNetX MNXR4375

Subsystem: Propanoate metabolism